Organism: Homo sapiens
Category: Metabolic

Description
A triglyceride (TG, triacylglycerol, TAG, or triacylglyceride) is an ester derived from glycerol and three fatty acids. Triglycerides are the main constituents of body fat in humans and other animals, as well as vegetable fat. They are also present in the blood to enable the bidirectional transference of adipose fat and blood glucose from the liver, and are a major component of human skin oils. (Wikipedia) De novo biosynthesis of triglycerides is also known as the phosphatidic acid pathway, and it is mainly associated with the liver and adipose tissue. All membrane-localized enzymes are coloured dark green in the image. First, dihydroxyacetone phosphate (or glycerone phosphate) from glycolysis is used by the cytosolic enzyme glycerol-3-phosphate dehydrogenase [NAD(+)] to synthesize sn-glycerol 3-phosphate. Second, the mitochondrial outer membrane enzyme glycerol-3-phosphate acyltransferase esterifies an acyl-group to the sn-1 position of sn-glycerol 3-phosphate to form 1-acyl-sn-glycerol 3-phosphate (lysophosphatidic acid or LPA). The next three steps are localized to the endoplasmic reticulum membrane. The enzyme 1-acyl-sn-glycerol-3-phosphate acyltransferase converts LPA into phosphatidic acid (1,2-diacyl-sn-glycerol 3-phosphate) by esterifying an acyl-group to the sn-2 position of the glycerol backbone. Next, magnesium-dependent phosphatidate phosphatase catalyzes the conversion of phosphatidic acid into diacylglycerol. Last, the enzyme diacylglycerol O-acyltransferase synthesizes triacylglycerol from diacylglycerol and a fatty acyl-CoA.

Proteins
Glycerol-3-phosphate acyltransferase 1, mitochondrial (GPAM, Q9HCL2); Glycerol-3-phosphate dehydrogenase [NAD(+)], cytoplasmic (GPD1, P21695); 1-acyl-sn-glycerol-3-phosphate acyltransferase alpha (AGPAT1, Q99943); Diacylglycerol O-acyltransferase 1 (DGAT1, O75907); Phosphatidate phosphatase LPIN1 (LPIN1, Q14693)

Metabolites
Adrenoyl-CoA; Coenzyme A; DG(15:0/20:2(11Z,14Z)/0:0); Dihydroxyacetone phosphate; Eicosadienoyl-CoA; Glycerol 3-phosphate; Hydrogen Ion; LPA(15:0/0:0); NAD; NADH; PA(15:0/20:2(11Z,14Z)); Pentadecanoyl-CoA; Phosphate; TG(15:0/20:2(11Z,14Z)/22:4(7Z,10Z,13Z,16Z)); Water

Reactions
1. NADH + Dihydroxyacetone phosphate + Hydrogen Ion => NAD + Glycerol 3-phosphate; enzyme: Glycerol-3-phosphate dehydrogenase [NAD(+)], cytoplasmic (GPD1)
2. Pentadecanoyl-CoA + Glycerol 3-phosphate => Coenzyme A + LPA(15:0/0:0); enzyme: Glycerol-3-phosphate acyltransferase 1, mitochondrial (GPAM)
3. LPA(15:0/0:0) + Eicosadienoyl-CoA => Coenzyme A + PA(15:0/20:2(11Z,14Z)); enzyme: 1-acyl-sn-glycerol-3-phosphate acyltransferase alpha (AGPAT1)
4. Water + PA(15:0/20:2(11Z,14Z)) => DG(15:0/20:2(11Z,14Z)/0:0) + Phosphate; enzyme: Phosphatidate phosphatase LPIN1 (LPIN1)
5. DG(15:0/20:2(11Z,14Z)/0:0) + Adrenoyl-CoA => Coenzyme A + TG(15:0/20:2(11Z,14Z)/22:4(7Z,10Z,13Z,16Z)); enzyme: Diacylglycerol O-acyltransferase 1 (DGAT1)

Linked pathways
Glycolysis via Dihydroxyacetone phosphate

References
PMID 18238778, PMID 21873652, PMID 16214399, PMID 8944226, PMID 24549054, PMID 7772607, PMID 14702039, PMID 17974005

Pathway: De Novo Triacylglycerol Biosynthesis TG(15:0/20:2(11Z,14Z)/22:4(7Z,10Z,13Z,16Z)) (SMP0032669, PW033569)